# Nucleotide metabolism - Enterobacter sichuanensis
KEGG pathway esh01232
Organism: Enterobacter sichuanensis (Prokaryotes > Bacteria > Enterobacteria > Enterobacter)
Projected from a reference pathway through KEGG orthologs, so not all of it need apply to this organism.
Class: Pathway map

Deoxyribonucleotide biosynthesis, ADP/GDP/CDP/UDP => dATP/dGTP/dCTP/dUTP (module M00053, complete in this genome)
1. ADP => dADP. dADP + Thioredoxin disulfide + H2O <=> Thioredoxin + ADP (R02017, EC 1.17.4.1). Catalysed by ribonucleoside-diphosphate reductase alpha chain: C1N69_15695, C1N69_17780; ribonucleoside-diphosphate reductase beta chain: C1N69_15700, nrdF (C1N69_17785).
2. dADP <=> dATP. ATP + dADP <=> ADP + dATP (R01137, EC 2.7.4.6). Catalysed by nucleoside-diphosphate kinase: C1N69_16840.
3. New starting compound: GDP => dGDP. dGDP + Thioredoxin disulfide + H2O <=> GDP + Thioredoxin (R02019, EC 1.17.4.1). Catalysed by ribonucleoside-diphosphate reductase alpha chain: C1N69_15695, C1N69_17780; ribonucleoside-diphosphate reductase beta chain: C1N69_15700, nrdF.
4. dGDP <=> dGTP. ATP + dGDP <=> ADP + dGTP (R01857, EC 2.7.4.6). Catalysed by nucleoside-diphosphate kinase: C1N69_16840.
5. New starting compound: CDP => dCDP. dCDP + Thioredoxin disulfide + H2O <=> Thioredoxin + CDP (R02024, EC 1.17.4.1). Catalysed by ribonucleoside-diphosphate reductase alpha chain: C1N69_15695, C1N69_17780; ribonucleoside-diphosphate reductase beta chain: C1N69_15700, nrdF.
6. dCDP <=> dCTP. ATP + dCDP <=> ADP + dCTP (R02326, EC 2.7.4.6). Catalysed by nucleoside-diphosphate kinase: C1N69_16840.
7. New starting compound: UDP <=> dUDP. dUDP + Thioredoxin disulfide + H2O <=> Thioredoxin + UDP (R02018, EC 1.17.4.1). Catalysed by ribonucleoside-diphosphate reductase alpha chain: C1N69_15695, C1N69_17780; ribonucleoside-diphosphate reductase beta chain: C1N69_15700, nrdF.
8. dUDP <=> dUTP. ATP + dUDP <=> ADP + dUTP (R02331, EC 2.7.4.6). Catalysed by nucleoside-diphosphate kinase: C1N69_16840.

Pyrimidine deoxyribonucleotide biosynthesis, UDP => dTTP (module M00938, complete in this genome)
1. UDP <=> dUDP. Reaction R02018 (C1N69_15695, C1N69_17780, C1N69_15700, nrdF), as in step 7 of module M00053.
2. dUDP <=> dUTP. Reaction R02331 (C1N69_16840), as in step 8 of module M00053.
3. dUTP => dUMP. dUTP + H2O <=> dUMP + Diphosphate (R02100, EC 3.6.1.23). Catalysed by dUTP diphosphatase: C1N69_00485.
4. dUMP => dTMP. dUMP + 5,10-Methylenetetrahydrofolate <=> Dihydrofolate + dTMP (R02101, EC 2.1.1.45). Catalysed by thymidylate synthase: C1N69_18510.
5. dTMP => dTDP. ATP + dTMP <=> ADP + dTDP (R02094, EC 2.7.4.9). Catalysed by dTMP kinase: C1N69_08735.
6. dTDP <=> dTTP. ATP + dTDP <=> ADP + dTTP (R02093, EC 2.7.4.6). Catalysed by nucleoside-diphosphate kinase: C1N69_16840.

Guanine ribonucleotide biosynthesis, IMP => GDP,GTP (module M00050, complete in this genome)
1. IMP => Xanthosine 5'-phosphate. IMP + NAD+ + H2O <=> Xanthosine 5'-phosphate + NADH + H+ (R01130, EC 1.1.1.205). Catalysed by IMP dehydrogenase: C1N69_16770.
2. Xanthosine 5'-phosphate => GMP. ATP + Xanthosine 5'-phosphate + Ammonia <=> AMP + Diphosphate + GMP (R01230, EC 6.3.5.2). Catalysed by GMP synthase (glutamine-hydrolysing): C1N69_16765. Alternatively: ATP + Xanthosine 5'-phosphate + L-Glutamine + H2O <=> AMP + Diphosphate + GMP + L-Glutamate (R01231, EC 6.3.5.2). Catalysed by GMP synthase (glutamine-hydrolysing): C1N69_16765.
3. GMP <=> GDP. ATP + GMP <=> ADP + GDP (R00332, EC 2.7.4.8). Catalysed by guanylate kinase: C1N69_00405.
4. GDP <=> GTP. ATP + GDP <=> ADP + GTP (R00330, EC 2.7.4.6). Catalysed by nucleoside-diphosphate kinase: C1N69_16840.

Pyrimidine ribonucleotide biosynthesis, UMP => UDP/UTP,CDP/CTP (module M00052, complete in this genome)
1. UMP <=> UDP. ATP + UMP <=> ADP + UDP (R00158, EC 2.7.4.22). Catalysed by uridylate kinase: C1N69_03950.
2. UDP <=> UTP. ATP + UDP <=> ADP + UTP (R00156, EC 2.7.4.6). Catalysed by nucleoside-diphosphate kinase: C1N69_16840.
3. UTP => CTP. ATP + UTP + Ammonia <=> ADP + Orthophosphate + CTP (R00571, EC 6.3.4.2). Catalysed by CTP synthase: pyrG (C1N69_18300). Alternatively: ATP + UTP + L-Glutamine + H2O <=> ADP + Orthophosphate + CTP + L-Glutamate (R00573, EC 6.3.4.2). Catalysed by CTP synthase: pyrG.
4. CTP <=> CDP. ATP + CDP <=> ADP + CTP (R00570, EC 2.7.4.6). Catalysed by nucleoside-diphosphate kinase: C1N69_16840.

Adenine ribonucleotide biosynthesis, IMP => ADP,ATP (module M00049, complete in this genome)
1. IMP => N6-(1,2-Dicarboxyethyl)-AMP. GTP + IMP + L-Aspartate <=> GDP + Orthophosphate + N6-(1,2-Dicarboxyethyl)-AMP (R01135, EC 6.3.4.4). Catalysed by adenylosuccinate synthase: C1N69_02080.
2. N6-(1,2-Dicarboxyethyl)-AMP => AMP. N6-(1,2-Dicarboxyethyl)-AMP <=> Fumarate + AMP (R01083, EC 4.3.2.2). Catalysed by adenylosuccinate lyase: C1N69_08900.
3. AMP <=> ADP. ATP + AMP <=> 2 ADP (R00127, EC 2.7.4.3). Catalysed by adenylate kinase: C1N69_05210.
4. ADP <=> ATP. ATP + NDP <=> ADP + Nucleoside triphosphate (R00331, EC 2.7.4.6). Catalysed by nucleoside-diphosphate kinase: C1N69_16840.

Adenine ribonucleotide degradation, AMP => Urate (module M00958, partly present)
1. AMP => IMP. Reaction R00181. No gene is listed for this step.
2. IMP => Inosine. IMP + H2O <=> Inosine + Orthophosphate (R01126, EC 3.1.3.5, 3.1.3.-). Catalysed by 5'-nucleotidase: C1N69_06225; 5'/3'-nucleotidase: C1N69_18190; 5'-nucleotidase / UDP-sugar diphosphatase: ushA (C1N69_05235); GMP/IMP 5'-nucleotidase: C1N69_21390.
3. From the substrate of step 1: AMP => Adenosine. AMP + H2O <=> Adenosine + Orthophosphate (R00183, EC 3.1.3.5). Catalysed by 5'-nucleotidase: C1N69_06225; 5'/3'-nucleotidase: C1N69_18190; 5'-nucleotidase / UDP-sugar diphosphatase: ushA.
4. Adenosine => Inosine. Adenosine + H2O <=> Inosine + Ammonia (R01560, EC 3.5.4.4). Catalysed by adenosine deaminase: C1N69_09935; purine-nucleoside/S-methyl-5'-thioadenosine phosphorylase / adenosine deaminase: C1N69_17185.
5. Inosine <=> Hypoxanthine. Inosine + Orthophosphate <=> Hypoxanthine + alpha-D-Ribose 1-phosphate (R01863, EC 2.4.2.1). Catalysed by purine-nucleoside phosphorylase: deoD (C1N69_03085); purine-nucleoside/S-methyl-5'-thioadenosine phosphorylase / adenosine deaminase: C1N69_17185; purine/pyrimidine-nucleoside phosphorylase: C1N69_04715.
6. Hypoxanthine => Xanthine. Reaction R01768 or R01769. No gene is listed for this step.
7. Xanthine => Urate. Reaction R02103 or R02107. No gene is listed for this step.

Guanine ribonucleotide degradation, GMP => Urate (module M00959, partly present)
1. GMP => Guanosine. GMP + H2O <=> Guanosine + Orthophosphate (R01227, EC 3.1.3.5, 3.1.3.-). Catalysed by 5'-nucleotidase: C1N69_06225; 5'/3'-nucleotidase: C1N69_18190; 5'-nucleotidase / UDP-sugar diphosphatase: ushA; GMP/IMP 5'-nucleotidase: C1N69_21390.
2. Guanosine <=> Guanine. Guanosine + Orthophosphate <=> Guanine + alpha-D-Ribose 1-phosphate (R02147, EC 2.4.2.1). Catalysed by purine-nucleoside phosphorylase: deoD; purine-nucleoside/S-methyl-5'-thioadenosine phosphorylase / adenosine deaminase: C1N69_17185; purine/pyrimidine-nucleoside phosphorylase: C1N69_04715.
3. Guanine => Xanthine. Guanine + H2O <=> Xanthine + Ammonia (R01676, EC 3.5.4.3). Catalysed by guanine deaminase: guaD (C1N69_08070).
4. Xanthine => Urate. Reaction R02103 or R02107. No gene is listed for this step.

Further reactions
  AMP => Adenine. AMP + H2O <=> Adenine + D-Ribose 5-phosphate (R00182, EC 3.2.2.4). Catalysed by AMP nucleosidase: C1N69_14750; pyrimidine/purine-5'-nucleotide nucleosidase: C1N69_18375.
  Adenine <=> AMP. AMP + Diphosphate <=> Adenine + 5-Phospho-alpha-D-ribose 1-diphosphate (R00190, EC 2.4.2.7). Catalysed by adenine phosphoribosyltransferase: C1N69_05185.
  Adenine => Hypoxanthine. Adenine + H2O <=> Hypoxanthine + Ammonia (R01244, EC 3.5.4.2). Catalysed by adenine deaminase: C1N69_15230.
  Hypoxanthine => IMP. IMP + Diphosphate <=> Hypoxanthine + 5-Phospho-alpha-D-ribose 1-diphosphate (R01132, EC 2.4.2.8). Catalysed by hypoxanthine phosphoribosyltransferase: C1N69_03735.
  GMP => IMP. IMP + Ammonia + NADP+ <=> GMP + NADPH + H+ (R01134, EC 1.7.1.7). Catalysed by GMP reductase: C1N69_03605.
  dGTP => Deoxyguanosine. dGTP + H2O <=> Deoxyguanosine + Triphosphate (R01856, EC 3.1.5.1). Catalysed by dGTPase: C1N69_03905.
  dGMP => Deoxyguanosine. dGMP + H2O <=> Deoxyguanosine + Orthophosphate (R01968, EC 3.1.3.5, 3.1.3.89). Catalysed by 5'-nucleotidase: C1N69_06225; 5'/3'-nucleotidase: C1N69_18190; 5'-deoxynucleotidase: C1N69_15870; 5'-nucleotidase / UDP-sugar diphosphatase: ushA.
  Deoxyguanosine <=> Guanine. Deoxyguanosine + Orthophosphate <=> Guanine + 2-Deoxy-D-ribose 1-phosphate (R01969, EC 2.4.2.1). Catalysed by purine-nucleoside phosphorylase: deoD.
  Guanine => GMP. GMP + Diphosphate <=> Guanine + 5-Phospho-alpha-D-ribose 1-diphosphate (R01229, EC 2.4.2.22, 2.4.2.8). Catalysed by hypoxanthine phosphoribosyltransferase: C1N69_03735; xanthine phosphoribosyltransferase: C1N69_04440.
  dGMP <=> dGDP. ATP + dGMP <=> ADP + dGDP (R02090, EC 2.7.4.8). Catalysed by guanylate kinase: C1N69_00405.
  CMP => Cytosine. CMP + H2O <=> Cytosine + D-Ribose 5-phosphate (R00510, EC 3.2.2.10). Catalysed by pyrimidine/purine-5'-nucleotide nucleosidase: C1N69_18375.
  Cytosine => Uracil. Cytosine + H2O <=> Uracil + Ammonia (R00974, EC 3.5.4.1). Catalysed by cytosine/creatinine deaminase: C1N69_21280.
  Uracil => UMP. UMP + Diphosphate <=> Uracil + 5-Phospho-alpha-D-ribose 1-diphosphate (R00966, EC 2.4.2.9). Catalysed by uracil phosphoribosyltransferase: C1N69_16585.
  UMP => Uridine. UMP + H2O <=> Uridine + Orthophosphate (R00963, EC 3.1.3.5, 3.1.3.-). Catalysed by 5'-nucleotidase: C1N69_06225; 5'/3'-nucleotidase: C1N69_18190; pyrimidine 5'-nucleotidase: C1N69_03030; 5'-nucleotidase / UDP-sugar diphosphatase: ushA.
  Uridine => UMP. ATP + Uridine <=> ADP + UMP (R00964, EC 2.7.1.48). Catalysed by uridine kinase: C1N69_15065.
  UMP => Uracil. UMP + H2O <=> Uracil + D-Ribose 5-phosphate (R12955, EC 3.2.2.10). Catalysed by pyrimidine/purine-5'-nucleotide nucleosidase: C1N69_18375.
  Uridine => UMP. GTP + Uridine <=> GDP + UMP (R00968, EC 2.7.1.48). Catalysed by uridine kinase: C1N69_15065.
  Uridine => Uracil. Uridine + H2O <=> Uracil + D-Ribose (R01080, EC 3.2.2.3, 3.2.2.8). Catalysed by pyrimidine-specific ribonucleoside hydrolase: C1N69_06125.
  Uridine <=> Uracil. Uridine + Orthophosphate <=> Uracil + alpha-D-Ribose 1-phosphate (R01876, EC 2.4.2.2, 2.4.2.3). Catalysed by uridine phosphorylase: C1N69_22015; purine/pyrimidine-nucleoside phosphorylase: C1N69_04715.
  CMP => Cytidine. CMP + H2O <=> Cytidine + Orthophosphate (R00511, EC 3.1.3.5, 3.1.3.-). Catalysed by 5'-nucleotidase: C1N69_06225; 5'/3'-nucleotidase: C1N69_18190; pyrimidine 5'-nucleotidase: C1N69_03030; 5'-nucleotidase / UDP-sugar diphosphatase: ushA.
  Cytidine => CMP. ATP + Cytidine <=> ADP + CMP (R00513, EC 2.7.1.48). Catalysed by uridine kinase: C1N69_15065.
  CMP <=> CDP. ATP + CMP <=> ADP + CDP (R00512, EC 2.7.4.25). Catalysed by CMP/dCMP kinase: C1N69_07500.
  Cytidine => CMP. GTP + Cytidine <=> GDP + CMP (R00517, EC 2.7.1.48). Catalysed by uridine kinase: C1N69_15065.
  Cytidine => Uridine. Cytidine + H2O <=> Uridine + Ammonia (R01878, EC 3.5.4.5). Catalysed by cytidine deaminase: C1N69_15375.
  Cytidine => Cytosine. Cytidine + H2O <=> Cytosine + D-Ribose (R02137, EC 3.2.2.8). Catalysed by pyrimidine-specific ribonucleoside hydrolase: C1N69_06125.
  Cytidine <=> Cytosine. Cytidine + Orthophosphate <=> Cytosine + alpha-D-Ribose 1-phosphate (R02296, EC 2.4.2.2). Catalysed by purine/pyrimidine-nucleoside phosphorylase: C1N69_04715.
  dCTP => dCMP. dCTP + H2O <=> dCMP + Diphosphate (R01668, EC 3.6.1.65). Catalysed by (d)CTP diphosphatase: C1N69_09110.
  dUMP => dUDP. ATP + dUMP <=> ADP + dUDP (R02098, EC 2.7.4.9). Catalysed by dTMP kinase: C1N69_08735.
  dUMP => Deoxyuridine. dUMP + H2O <=> Deoxyuridine + Orthophosphate (R02102, EC 3.1.3.5, 3.1.3.89, 3.1.3.-). Catalysed by 5'-nucleotidase: C1N69_06225; 5'/3'-nucleotidase: C1N69_18190; 5'-deoxynucleotidase: C1N69_15870; pyrimidine 5'-nucleotidase: C1N69_03030; 5'-nucleotidase / UDP-sugar diphosphatase: ushA.
  Deoxyuridine => dUMP. ATP + Deoxyuridine <=> ADP + dUMP (R02099, EC 2.7.1.21). Catalysed by thymidine kinase: C1N69_12695.
  dCMP => Deoxycytidine. dCMP + H2O <=> Deoxycytidine + Orthophosphate (R01664, EC 3.1.3.5, 3.1.3.89, 3.1.3.-). Catalysed by 5'-nucleotidase: C1N69_06225; 5'/3'-nucleotidase: C1N69_18190; 5'-deoxynucleotidase: C1N69_15870; pyrimidine 5'-nucleotidase: C1N69_03030; 5'-nucleotidase / UDP-sugar diphosphatase: ushA.
  dCMP <=> dCDP. ATP + dCMP <=> ADP + dCDP (R01665, EC 2.7.4.25). Catalysed by CMP/dCMP kinase: C1N69_07500.
  Deoxycytidine => Deoxyuridine. Deoxycytidine + H2O <=> Deoxyuridine + Ammonia (R02485, EC 3.5.4.5). Catalysed by cytidine deaminase: C1N69_15375.
  dCTP => dUTP. dCTP + H2O <=> dUTP + Ammonia (R02325, EC 3.5.4.13). Catalysed by dCTP deaminase: C1N69_15060.
  dTMP => Thymidine. dTMP + H2O <=> Thymidine + Orthophosphate (R01569, EC 3.1.3.5, 3.1.3.89, 3.1.3.-). Catalysed by 5'-nucleotidase: C1N69_06225; 5'/3'-nucleotidase: C1N69_18190; 5'-deoxynucleotidase: C1N69_15870; pyrimidine 5'-nucleotidase: C1N69_03030; 5'-nucleotidase / UDP-sugar diphosphatase: ushA.
  Thymidine => dTMP. ATP + Thymidine <=> ADP + dTMP (R01567, EC 2.7.1.21). Catalysed by thymidine kinase: C1N69_12695.
  dTMP => Thymine. dTMP + H2O <=> Thymine + 2-Deoxy-D-ribose 1-phosphate (R12956, EC 3.2.2.10). Catalysed by pyrimidine/purine-5'-nucleotide nucleosidase: C1N69_18375.
  Thymidine <=> Thymine. Thymidine + Orthophosphate <=> Thymine + 2-Deoxy-D-ribose 1-phosphate (R01570, EC 2.4.2.2, 2.4.2.4). Catalysed by thymidine phosphorylase: deoA (C1N69_03075); purine/pyrimidine-nucleoside phosphorylase: C1N69_04715.
  dTTP => dTMP. dTTP + H2O <=> dTMP + Diphosphate (R11323, EC 3.6.1.9, 3.6.1.-). Catalysed by nucleoside triphosphate diphosphatase: C1N69_18305; nucleoside triphosphate pyrophosphatase: C1N69_20660.
  Inosine <=> IMP. ATP + Inosine <=> ADP + IMP (R01131, EC 2.7.1.73). Catalysed by inosine kinase: C1N69_05220.
  Adenosine <=> Adenine. Adenosine + Orthophosphate <=> Adenine + alpha-D-Ribose 1-phosphate (R01561, EC 2.4.2.1). Catalysed by purine-nucleoside phosphorylase: deoD; purine-nucleoside/S-methyl-5'-thioadenosine phosphorylase / adenosine deaminase: C1N69_17185; purine/pyrimidine-nucleoside phosphorylase: C1N69_04715.
  Xanthine => Xanthosine 5'-phosphate. Xanthosine 5'-phosphate + Diphosphate <=> Xanthine + 5-Phospho-alpha-D-ribose 1-diphosphate (R02142, EC 2.4.2.22, 2.4.2.8). Catalysed by hypoxanthine phosphoribosyltransferase: C1N69_03735; xanthine phosphoribosyltransferase: C1N69_04440.
  Xanthosine 5'-phosphate => Xanthosine. Xanthosine 5'-phosphate + H2O <=> Xanthosine + Orthophosphate (R02719, EC 3.1.3.5). Catalysed by 5'-nucleotidase: C1N69_06225; 5'/3'-nucleotidase: C1N69_18190; 5'-nucleotidase / UDP-sugar diphosphatase: ushA.
  Xanthosine <=> Xanthine. Xanthosine + Orthophosphate <=> Xanthine + alpha-D-Ribose 1-phosphate (R02297, EC 2.4.2.1). Catalysed by purine-nucleoside phosphorylase: deoD; purine/pyrimidine-nucleoside phosphorylase: C1N69_04715.
  ATP => AMP. ATP + H2O <=> AMP + Diphosphate (R00087, EC 3.6.1.9). Catalysed by nucleoside triphosphate diphosphatase: C1N69_18305.
  ATP => dATP. ATP + Formate <=> dATP + CO2 + H2O (R11634, EC 1.1.98.6). Catalysed by ribonucleoside-triphosphate reductase (formate): C1N69_02480.
  GTP => GMP. GTP + H2O <=> GMP + Diphosphate (R00426, EC 3.6.1.9). Catalysed by nucleoside triphosphate diphosphatase: C1N69_18305.
  GTP => dGTP. GTP + Formate <=> dGTP + CO2 + H2O (R11633, EC 1.1.98.6). Catalysed by ribonucleoside-triphosphate reductase (formate): C1N69_02480.
  UTP => UMP. UTP + H2O <=> UMP + Diphosphate (R00662, EC 3.6.1.9, 3.6.1.-). Catalysed by nucleoside triphosphate diphosphatase: C1N69_18305; nucleoside triphosphate pyrophosphatase: C1N69_20660; UTP pyrophosphatase: C1N69_19920.
  UTP => dUTP. UTP + Formate <=> dUTP + CO2 + H2O (R11635, EC 1.1.98.6). Catalysed by ribonucleoside-triphosphate reductase (formate): C1N69_02480.
  CTP => CMP. CTP + H2O <=> CMP + Diphosphate (R00515, EC 3.6.1.65, 3.6.1.9, 3.6.1.-). Catalysed by nucleoside triphosphate diphosphatase: C1N69_18305; nucleoside triphosphate pyrophosphatase: C1N69_20660; (d)CTP diphosphatase: C1N69_09110.
  CTP => dCTP. CTP + Formate <=> dCTP + CO2 + H2O (R11636, EC 1.1.98.6). Catalysed by ribonucleoside-triphosphate reductase (formate): C1N69_02480.
  Guanosine <=> GMP. ATP + Guanosine <=> ADP + GMP (R01228, EC 2.7.1.73). Catalysed by inosine kinase: C1N69_05220.
  XTP => Xanthosine 5'-phosphate. XTP + H2O <=> Xanthosine 5'-phosphate + Diphosphate (R02720, EC 3.6.1.66). Catalysed by XTP/dITP diphosphohydrolase: C1N69_19005.
  dIDP <=> dITP. ATP + dIDP <=> ADP + dITP (R03530, EC 2.7.4.6). Catalysed by nucleoside-diphosphate kinase: C1N69_16840.
  dITP => 2'-Deoxyinosine 5'-phosphate. dITP + H2O <=> 2'-Deoxyinosine 5'-phosphate + Diphosphate (R03531, EC 3.6.1.66). Catalysed by XTP/dITP diphosphohydrolase: C1N69_19005.
  2'-Deoxyinosine 5'-phosphate => Deoxyinosine. 2'-Deoxyinosine 5'-phosphate + H2O <=> Deoxyinosine + Orthophosphate (R12958, EC 3.1.3.5, 3.1.3.89). Catalysed by 5'-nucleotidase: C1N69_06225; 5'/3'-nucleotidase: C1N69_18190; 5'-deoxynucleotidase: C1N69_15870; 5'-nucleotidase / UDP-sugar diphosphatase: ushA.
  Deoxyinosine <=> Hypoxanthine. Deoxyinosine + Orthophosphate <=> Hypoxanthine + 2-Deoxy-D-ribose 1-phosphate (R02748, EC 2.4.2.1). Catalysed by purine-nucleoside phosphorylase: deoD.
  XTP => XDP. XTP + H2O <=> XDP + Orthophosphate (R12589, EC 3.6.1.73). Catalysed by inosine/xanthosine triphosphatase: yjjX (C1N69_03145).
  ITP => IDP. ITP + H2O <=> IDP + Orthophosphate (R00719, EC 3.6.1.73). Catalysed by inosine/xanthosine triphosphatase: yjjX.
  IDP <=> ITP. ATP + IDP <=> ADP + ITP (R00722, EC 2.7.4.6). Catalysed by nucleoside-diphosphate kinase: C1N69_16840.
  dAMP <=> dADP. ATP + dAMP <=> ADP + dADP (R01547, EC 2.7.4.3). Catalysed by adenylate kinase: C1N69_05210.
  dAMP => Deoxyadenosine. dAMP + H2O <=> Deoxyadenosine + Orthophosphate (R02088, EC 3.1.3.5, 3.1.3.89). Catalysed by 5'-nucleotidase: C1N69_06225; 5'/3'-nucleotidase: C1N69_18190; 5'-deoxynucleotidase: C1N69_15870; 5'-nucleotidase / UDP-sugar diphosphatase: ushA.
  Deoxyadenosine => Deoxyinosine. Deoxyadenosine + H2O <=> Deoxyinosine + Ammonia (R02556, EC 3.5.4.4). Catalysed by adenosine deaminase: C1N69_09935.
  Deoxyadenosine <=> Adenine. Deoxyadenosine + Orthophosphate <=> Adenine + 2-Deoxy-D-ribose 1-phosphate (R02557, EC 2.4.2.1). Catalysed by purine-nucleoside phosphorylase: deoD.

Modules complete in this genome
  Adenine ribonucleotide biosynthesis, IMP => ADP,ATP (M00049)
  Guanine ribonucleotide biosynthesis, IMP => GDP,GTP (M00050)
  Pyrimidine ribonucleotide biosynthesis, UMP => UDP/UTP,CDP/CTP (M00052)
  Deoxyribonucleotide biosynthesis, ADP/GDP/CDP/UDP => dATP/dGTP/dCTP/dUTP (M00053)
  Pyrimidine deoxyribonucleotide biosynthesis, UDP => dTTP (M00938)
